Metabolite Repair in an organism or community that the file does not name
Subsystem of GCF_020709385.1 (pascalaldo/bigg_models_data), a genome-scale metabolic model of an organism or community that the file does not name. It holds 7 reactions and 1 gene.
The model file names no subsystems; reactions are grouped by the subsystem or pathway that their identifiers have in BiGG, VMH, KEGG or MetaCyc, so a group may be only a fragment of its pathway.

reaction | equation | compartment | EC | gene rule | PMID
NADHHR: NADH hydratase | H2O + NADH -> (R)-NADHX | cytosol | - | none (spontaneous) | -
NADHXE: NADHX epimerase | Adenosine 5'-(3-{5-[(2S)-5-carbamoyl-2-hydroxy-3,4-dihydropyridin-1-yl]-5-deoxy-?-D-ribofuranosyl} dihydrogen diphosphate) <-> (R)-NADHX | cytosol | - | CLOINNGCF_020709385_13695 | -
NADHXD: NADHX dehydratase | ADP + Adenosine 5'-(3-{5-[(2S)-5-carbamoyl-2-hydroxy-3,4-dihydropyridin-1-yl]-5-deoxy-?-D-ribofuranosyl} dihydrogen diphosphate) -> AMP + H+ + NADH + Phosphate | cytosol | - | CLOINNGCF_020709385_13695 | -
NADPHHR: NADPH hydratase | H2O + NADPH -> (R)-NADPHX | cytosol | - | none (spontaneous) | -
NADPHXE: NADPHX epimerase | (R)-NADPHX <-> (S)-NADPHX | cytosol | - | CLOINNGCF_020709385_13695 | -
NADPHXD: NADPHX dehydratase | ADP + (S)-NADPHX -> AMP + H+ + NADPH + Phosphate | cytosol | - | CLOINNGCF_020709385_13695 | -
NADPHHS: NADPH hydratase | H2O + NADPH -> (S)-NADPHX | cytosol | - | none (spontaneous) | -